One subsystem of 1260918.5 (emmamglass/ProbioticsAndWomensHealth), a genome-scale metabolic model of Mycobacterium fragae: 21 reactions and 26 genes.
The model file names no subsystems; reactions are grouped by the subsystem or pathway that their identifiers have in BiGG, VMH, KEGG or MetaCyc, so a group may be only a fragment of its pathway.
Gene identifiers with a prefix, such as mxe:MYXE_47460, appear to be sequence matches in KEGG and can belong to other species.

1. Nad(P)(+) Transhydrogenase (B-Specific), EC 1.6.1.1, 1.6.1.2, 1.6.1.3
   NAD + NADPH <=> NADH + NADP  (cytosol)
   Genes: mxe:MYXE_47460 or mmi:MMAR_0377 or mtu:Rv0157

2. Rxnbwi-19.X, EC 2.7.1.23
   ATP + NAD <=> NADP + ADP + H+  (cytosol)
   Genes: mhad:B586_12340 or afs:AFR_33235

3. L-aspartate:NADP+ oxidoreductase (deaminating), EC 1.4.1.21
   NADP + L-Aspartate <=> Iminoaspartate + NADPH + H+  (cytosol)
   Genes: ldn:H9L06_04415

4. L-aspartate:NAD+ oxidoreductase (deaminating), EC 1.4.1.21
   NAD + L-Aspartate <=> NADH + H+ + Iminoaspartate  (cytosol)
   Genes: ldn:H9L06_04415

5. Quinolinate Synthase, EC 2.5.1.72
   Glycerone-phosphate + Iminoaspartate => Quinolinate + 2 H2O + Phosphate + H+  (cytosol)
   Genes: mnv:MNVI_38500

6. NAD diphosphatase, EC 3.6.1.22, 3.6.1.9
   H2O + NAD => AMP + 2 H+ + Nicotinamide ribonucleotide  (cytosol)
   Genes: mavi:RC58_02345 or mpa:MAP_3299c

7. Nicotinamide ribonucleotide phosphohydrolase, EC 3.1.3.5
   Nicotinamide ribonucleotide + H2O <=> N-Ribosylnicotinamide + Phosphate  (cytosol)
   Genes: bana:BARAN1_0251

8. N-ribosylnicotinamide ribohydrolase, EC 3.2.2.-, 3.2.2.1
   H2O + N-Ribosylnicotinamide => beta-D-Ribofuranose + H+ + Nicotinamide  (cytosol)
   Genes: mnv:MNVI_26860

9. Nicotinamidase, EC 3.5.1.19, 3.5.1.4
   Nicotinamide + H2O <=> Niacin + NH3  (cytosol)
   Genes: mnv:MNVI_42770 or sfu:Sfum_2603 or mmin:MMIN_37020

10. Nicotinate Phosphoribosyltransferase, EC 2.4.2.11
   PPi + Nicotinate ribonucleotide <=> PRPP + Niacin  (cytosol)
   Genes: aaxa:NCTC10138_01451 or mnv:MNVI_03340

11. Nicotinate D-ribonucleoside:orthophosphate ribosyltransferase, EC 2.4.2.1
   Nicotinate D-ribonucleoside + Phosphate <=> H+ + Niacin + Ribose 1-phosphate  (cytosol)
   Genes: mxe:MYXE_37780

12. N-Ribosylnicotinamide:orthophosphate ribosyltransferase, EC 2.4.2.1
   Phosphate + N-Ribosylnicotinamide <=> H+ + Nicotinamide + Ribose 1-phosphate  (cytosol)
   Genes: mxe:MYXE_37780

13. Atp:Nicotinamide-Nucleotide Adenylyltransferase, Nucleus, EC 2.7.7.1, 2.7.7.18
   ATP + Nicotinamide ribonucleotide <=> NAD + PPi  (cytosol)
   Genes: gsn:YC6258_02135 or mnv:MNVI_01320 or mul:MUL_3692

14. Nicotinamide-D-ribonucleotide amidohydrolase, EC 3.5.1.42
   H2O + Nicotinamide ribonucleotide <=> NH3 + Nicotinate ribonucleotide  (cytosol)
   Genes: mxe:MYXE_24780

15. Nicotinate D-ribonucleotide phosphohydrolase, EC 3.1.3.5
   Nicotinate ribonucleotide + H2O => Nicotinate D-ribonucleoside + Phosphate  (cytosol)
   Genes: bana:BARAN1_0251

16. Atp:Nicotinamide-Nucleotide Adenylyltransferase, Nucleus, EC 2.7.7.1, 2.7.7.18
   ATP + Nicotinate ribonucleotide => Deamido-NAD + PPi  (cytosol)
   Genes: gsn:YC6258_02135 or mnv:MNVI_01320 or mul:MUL_3692

17. Nad(+) Synthase (Glutamine-Hydrolysing), EC 6.3.5.1
   H2O + ATP + L-Glutamine + Deamido-NAD => NAD + PPi + AMP + L-Glutamate + 2 H+  (cytosol)
   Genes: haz:A9404_07240 or mmal:CKJ54_07725

18. Deamino-NAD+ nucleotidohydrolase, EC 3.6.1.22, 3.6.1.9
   H2O + Deamido-NAD <=> AMP + 2 H+ + Nicotinate ribonucleotide  (cytosol)
   Genes: mavi:RC58_02345 or mpa:MAP_3299c

19. L-Aspartate Oxidase, EC 1.4.3.16
   O2 + L-Aspartate => H2O2 + Iminoaspartate  (cytosol)
   Genes: mnv:MNVI_38510

20. Maleamate Amidohydrolase, EC 3.5.1.107
   Maleate + NH3 <=> Maleamate + H2O  (cytosol)
   Genes: beba:BWI17_00580

21. N-Formylmaleamic Acid Amidohydrolase, EC 3.5.1.106
   N-Formyl maleamic acid + H2O <=> Formate + H+ + Maleamate  (cytosol)
   Genes: cfus:CYFUS_009099

Genes: bana:BARAN1_0251, mnv:MNVI_42770, sfu:Sfum_2603, mmin:MMIN_37020, mxe:MYXE_47460, mmi:MMAR_0377, mtu:Rv0157, gsn:YC6258_02135, mnv:MNVI_01320, mul:MUL_3692, mhad:B586_12340, afs:AFR_33235, aaxa:NCTC10138_01451, mnv:MNVI_03340, haz:A9404_07240, mmal:CKJ54_07725, ldn:H9L06_04415, mnv:MNVI_26860, mavi:RC58_02345, mpa:MAP_3299c, mxe:MYXE_24780, mnv:MNVI_38510, mxe:MYXE_37780, beba:BWI17_00580, mnv:MNVI_38500, cfus:CYFUS_009099

Subsystem: Nicotinate and nicotinamide metabolism